Glycosaminoglycan degradation in Bacteroides fragilis (strain 638R)
Subsystem of Path2Models BMID000000141545, a genome-scale metabolic model of Bacteroides fragilis (strain 638R). It holds 5 reactions and 12 genes.
The model assigns no subsystems; reactions are grouped by the KEGG pathway of their KEGG reaction, so a group may be only a fragment of its pathway. Arrows are two-way because the pipeline did not curate directions.

reaction | equation | compartment | EC | gene rule | PMID
MNXR17586_i | H2O + MNXM9283 <=> N-Acetylgalactosamine + MNXM9321 | intracellular | 3.2.1.35 | BF638R_3871 | -
MNXR60523_i | H2O + MNXM7898 <=> MNXM9321 + N-Acetylgalactosamine 4-sulfate | intracellular | 3.2.1.35 | BF638R_3871 | -
R07809_c | H2O + MNXM9280 <=> N-acetyl-D-galactosamine + MNXM9325 | intracellular | 3.2.1.52 | BF638R_0386 or BF638R_0711 or BF638R_1016 or BF638R_1733 or BF638R_1735 or BF638R_2251 or BF638R_3111 or BF638R_3114 or BF638R_3685 or BF638R_4105 | -
R07810_c | H2O + MNXM7904 <=> N-acetyl-D-galactosamine + MNXM9325 | intracellular | 3.2.1.52 | BF638R_0386 or BF638R_0711 or BF638R_1016 or BF638R_1733 or BF638R_1735 or BF638R_2251 or BF638R_3111 or BF638R_3114 or BF638R_3685 or BF638R_4105 | -
R07816_c | H2O + MNXM9324 <=> N-acetyl-D-glucosamine + MNXM9329 | intracellular | 3.2.1.50 | BF638R_0648 | -

Genes: BF638R_3871, BF638R_0386, BF638R_0711, BF638R_1016, BF638R_1733, BF638R_1735, BF638R_2251, BF638R_3111, BF638R_3114, BF638R_3685, BF638R_4105, BF638R_0648